# Nucleotide metabolism - Kocuria sp. KD4
KEGG pathway kod01232
Organism: Kocuria sp. KD4 (Prokaryotes > Bacteria > Actinomycetota > Kocuria)
The steps and any description are KEGG's general ones. This genome's genes are matched to them by orthology.
Class: Pathway map

## Deoxyribonucleotide biosynthesis, ADP/GDP/CDP/UDP => dATP/dGTP/dCTP/dUTP (module M00053, complete in this genome)
1. ADP => dADP. dADP + Thioredoxin disulfide + H2O <=> Thioredoxin + ADP (R02017, EC 1.17.4.1). Catalysed by ribonucleoside-diphosphate reductase alpha chain: nrdE (HBK84_06085); ribonucleoside-diphosphate reductase beta chain: nrdF (HBK84_07390).
2. dADP <=> dATP. ATP + dADP <=> ADP + dATP (R01137, EC 2.7.4.6). Catalysed by nucleoside-diphosphate kinase: ndk (HBK84_05865).
3. New starting compound: GDP => dGDP. dGDP + Thioredoxin disulfide + H2O <=> GDP + Thioredoxin (R02019, EC 1.17.4.1). Catalysed by ribonucleoside-diphosphate reductase alpha chain: nrdE; ribonucleoside-diphosphate reductase beta chain: nrdF.
4. dGDP <=> dGTP. ATP + dGDP <=> ADP + dGTP (R01857, EC 2.7.4.6). Catalysed by nucleoside-diphosphate kinase: ndk.
5. New starting compound: CDP => dCDP. dCDP + Thioredoxin disulfide + H2O <=> Thioredoxin + CDP (R02024, EC 1.17.4.1). Catalysed by ribonucleoside-diphosphate reductase alpha chain: nrdE; ribonucleoside-diphosphate reductase beta chain: nrdF.
6. dCDP <=> dCTP. ATP + dCDP <=> ADP + dCTP (R02326, EC 2.7.4.6). Catalysed by nucleoside-diphosphate kinase: ndk.
7. New starting compound: UDP <=> dUDP. dUDP + Thioredoxin disulfide + H2O <=> Thioredoxin + UDP (R02018, EC 1.17.4.1). Catalysed by ribonucleoside-diphosphate reductase alpha chain: nrdE; ribonucleoside-diphosphate reductase beta chain: nrdF.
8. dUDP <=> dUTP. ATP + dUDP <=> ADP + dUTP (R02331, EC 2.7.4.6). Catalysed by nucleoside-diphosphate kinase: ndk.

## Pyrimidine deoxyribonucleotide biosynthesis, UDP => dTTP (module M00938, complete in this genome)
1. UDP <=> dUDP. Reaction R02018 (nrdE, nrdF), as in step 7 of module M00053.
2. dUDP <=> dUTP. Reaction R02331 (ndk), as in step 8 of module M00053.
3. dUTP => dUMP. dUTP + H2O <=> dUMP + Diphosphate (R02100, EC 3.6.1.23). Catalysed by dUTP diphosphatase: dut (HBK84_07490).
4. dUMP => dTMP. dUMP + 5,10-Methylenetetrahydrofolate <=> Dihydrofolate + dTMP (R02101, EC 2.1.1.45). Catalysed by thymidylate synthase: HBK84_03120.
5. dTMP => dTDP. ATP + dTMP <=> ADP + dTDP (R02094, EC 2.7.4.9). Catalysed by dTMP kinase: HBK84_10030.
6. dTDP <=> dTTP. ATP + dTDP <=> ADP + dTTP (R02093, EC 2.7.4.6). Catalysed by nucleoside-diphosphate kinase: ndk.

## Guanine ribonucleotide biosynthesis, IMP => GDP,GTP (module M00050, complete in this genome)
1. IMP => Xanthosine 5'-phosphate. IMP + NAD+ + H2O <=> Xanthosine 5'-phosphate + NADH + H+ (R01130, EC 1.1.1.205). Catalysed by IMP dehydrogenase: guaB (HBK84_03685), HBK84_03690.
2. Xanthosine 5'-phosphate => GMP. ATP + Xanthosine 5'-phosphate + Ammonia <=> AMP + Diphosphate + GMP (R01230, EC 6.3.5.2). Catalysed by GMP synthase (glutamine-hydrolysing): guaA (HBK84_03705), HBK84_10545. Alternatively: ATP + Xanthosine 5'-phosphate + L-Glutamine + H2O <=> AMP + Diphosphate + GMP + L-Glutamate (R01231, EC 6.3.5.2). Catalysed by GMP synthase (glutamine-hydrolysing): guaA, HBK84_10545.
3. GMP <=> GDP. ATP + GMP <=> ADP + GDP (R00332, EC 2.7.4.8). Catalysed by guanylate kinase: gmk (HBK84_06985).
4. GDP <=> GTP. ATP + GDP <=> ADP + GTP (R00330, EC 2.7.4.6). Catalysed by nucleoside-diphosphate kinase: ndk.

## Pyrimidine ribonucleotide biosynthesis, UMP => UDP/UTP,CDP/CTP (module M00052, complete in this genome)
1. UMP <=> UDP. ATP + UMP <=> ADP + UDP (R00158, EC 2.7.4.22). Catalysed by uridylate kinase: HBK84_08645.
2. UDP <=> UTP. ATP + UDP <=> ADP + UTP (R00156, EC 2.7.4.6). Catalysed by nucleoside-diphosphate kinase: ndk.
3. UTP => CTP. ATP + UTP + Ammonia <=> ADP + Orthophosphate + CTP (R00571, EC 6.3.4.2). Catalysed by CTP synthase: HBK84_08180. Alternatively: ATP + UTP + L-Glutamine + H2O <=> ADP + Orthophosphate + CTP + L-Glutamate (R00573, EC 6.3.4.2). Catalysed by CTP synthase: HBK84_08180.
4. CTP <=> CDP. ATP + CDP <=> ADP + CTP (R00570, EC 2.7.4.6). Catalysed by nucleoside-diphosphate kinase: ndk.

## Adenine ribonucleotide biosynthesis, IMP => ADP,ATP (module M00049, complete in this genome)
1. IMP => N6-(1,2-Dicarboxyethyl)-AMP. GTP + IMP + L-Aspartate <=> GDP + Orthophosphate + N6-(1,2-Dicarboxyethyl)-AMP (R01135, EC 6.3.4.4). Catalysed by adenylosuccinate synthase: HBK84_01115.
2. N6-(1,2-Dicarboxyethyl)-AMP => AMP. N6-(1,2-Dicarboxyethyl)-AMP <=> Fumarate + AMP (R01083, EC 4.3.2.2). Catalysed by adenylosuccinate lyase: purB (HBK84_01805).
3. AMP <=> ADP. ATP + AMP <=> 2 ADP (R00127, EC 2.7.4.3). Catalysed by adenylate kinase: HBK84_03465.
4. ADP <=> ATP. ATP + NDP <=> ADP + Nucleoside triphosphate (R00331, EC 2.7.4.6). Catalysed by nucleoside-diphosphate kinase: ndk.

## Adenine ribonucleotide degradation, AMP => Urate (module M00958, partly present)
1. AMP => IMP. Reaction R00181. No gene is listed for this step.
2. IMP => Inosine. IMP + H2O <=> Inosine + Orthophosphate (R01126, EC 3.1.3.5). Catalysed by 5'/3'-nucleotidase: HBK84_11895.
3. From the substrate of step 1: AMP => Adenosine. AMP + H2O <=> Adenosine + Orthophosphate (R00183, EC 3.1.3.5). Catalysed by 5'/3'-nucleotidase: HBK84_11895.
4. Adenosine => Inosine. Adenosine + H2O <=> Inosine + Ammonia (R01560, EC 3.5.4.4). Catalysed by adenosine deaminase: HBK84_09490; purine-nucleoside/S-methyl-5'-thioadenosine phosphorylase / adenosine deaminase: HBK84_07820.
5. Inosine <=> Hypoxanthine. Inosine + Orthophosphate <=> Hypoxanthine + alpha-D-Ribose 1-phosphate (R01863, EC 2.4.2.1). Catalysed by purine-nucleoside phosphorylase: HBK84_09045; purine-nucleoside/S-methyl-5'-thioadenosine phosphorylase / adenosine deaminase: HBK84_07820.
6. Hypoxanthine => Xanthine. Reaction R01768 or R01769. No gene is listed for this step.
7. Xanthine => Urate. Reaction R02103 or R02107. No gene is listed for this step.

## Guanine ribonucleotide degradation, GMP => Urate (module M00959, partly present)
1. GMP => Guanosine. GMP + H2O <=> Guanosine + Orthophosphate (R01227, EC 3.1.3.5). Catalysed by 5'/3'-nucleotidase: HBK84_11895.
2. Guanosine <=> Guanine. Guanosine + Orthophosphate <=> Guanine + alpha-D-Ribose 1-phosphate (R02147, EC 2.4.2.1). Catalysed by purine-nucleoside phosphorylase: HBK84_09045; purine-nucleoside/S-methyl-5'-thioadenosine phosphorylase / adenosine deaminase: HBK84_07820.
3. Guanine => Xanthine. Guanine + H2O <=> Xanthine + Ammonia (R01676, EC 3.5.4.3). Catalysed by guanine deaminase: HBK84_11545.
4. Xanthine => Urate. Reaction R02103 or R02107. No gene is listed for this step.

## Further reactions
  Adenine <=> AMP. AMP + Diphosphate <=> Adenine + 5-Phospho-alpha-D-ribose 1-diphosphate (R00190, EC 2.4.2.7). Catalysed by adenine phosphoribosyltransferase: HBK84_08260.
  Hypoxanthine => IMP. IMP + Diphosphate <=> Hypoxanthine + 5-Phospho-alpha-D-ribose 1-diphosphate (R01132, EC 2.4.2.8). Catalysed by hypoxanthine phosphoribosyltransferase: hpt (HBK84_10315).
  GMP => IMP. IMP + Ammonia + NADP+ <=> GMP + NADPH + H+ (R01134, EC 1.7.1.7). Catalysed by GMP reductase: HBK84_04900.
  dGTP => Deoxyguanosine. dGTP + H2O <=> Deoxyguanosine + Triphosphate (R01856, EC 3.1.5.1). Catalysed by dGTPase: HBK84_08770.
  dGMP => Deoxyguanosine. dGMP + H2O <=> Deoxyguanosine + Orthophosphate (R01968, EC 3.1.3.5). Catalysed by 5'/3'-nucleotidase: HBK84_11895.
  Deoxyguanosine <=> Guanine. Deoxyguanosine + Orthophosphate <=> Guanine + 2-Deoxy-D-ribose 1-phosphate (R01969, EC 2.4.2.1). Catalysed by purine-nucleoside phosphorylase: HBK84_09045.
  Guanine => GMP. GMP + Diphosphate <=> Guanine + 5-Phospho-alpha-D-ribose 1-diphosphate (R01229, EC 2.4.2.8). Catalysed by hypoxanthine phosphoribosyltransferase: hpt.
  dGMP <=> dGDP. ATP + dGMP <=> ADP + dGDP (R02090, EC 2.7.4.8). Catalysed by guanylate kinase: gmk.
  Uracil => UMP. UMP + Diphosphate <=> Uracil + 5-Phospho-alpha-D-ribose 1-diphosphate (R00966, EC 2.4.2.9). Catalysed by uracil phosphoribosyltransferase: upp (HBK84_01730); pyrimidine operon attenuation protein / uracil phosphoribosyltransferase: pyrR (HBK84_07025).
  UMP => Uridine. UMP + H2O <=> Uridine + Orthophosphate (R00963, EC 3.1.3.5). Catalysed by 5'/3'-nucleotidase: HBK84_11895.
  CMP => Cytidine. CMP + H2O <=> Cytidine + Orthophosphate (R00511, EC 3.1.3.5). Catalysed by 5'/3'-nucleotidase: HBK84_11895.
  CMP <=> CDP. ATP + CMP <=> ADP + CDP (R00512, EC 2.7.4.25). Catalysed by CMP/dCMP kinase: cmk (HBK84_08085).
  Cytidine => Uridine. Cytidine + H2O <=> Uridine + Ammonia (R01878, EC 3.5.4.5). Catalysed by cytidine deaminase: HBK84_09500.
  dUMP => dUDP. ATP + dUMP <=> ADP + dUDP (R02098, EC 2.7.4.9). Catalysed by dTMP kinase: HBK84_10030.
  dUMP => Deoxyuridine. dUMP + H2O <=> Deoxyuridine + Orthophosphate (R02102, EC 3.1.3.5). Catalysed by 5'/3'-nucleotidase: HBK84_11895.
  Deoxyuridine => dUMP. ATP + Deoxyuridine <=> ADP + dUMP (R02099, EC 2.7.1.21). Catalysed by thymidine kinase: HBK84_01055.
  dCMP => Deoxycytidine. dCMP + H2O <=> Deoxycytidine + Orthophosphate (R01664, EC 3.1.3.5). Catalysed by 5'/3'-nucleotidase: HBK84_11895.
  dCMP <=> dCDP. ATP + dCMP <=> ADP + dCDP (R01665, EC 2.7.4.25). Catalysed by CMP/dCMP kinase: cmk.
  Deoxycytidine => Deoxyuridine. Deoxycytidine + H2O <=> Deoxyuridine + Ammonia (R02485, EC 3.5.4.5). Catalysed by cytidine deaminase: HBK84_09500.
  dCTP => dUTP. dCTP + H2O <=> dUTP + Ammonia (R02325, EC 3.5.4.13). Catalysed by dCTP deaminase: HBK84_02035.
  dTMP => Thymidine. dTMP + H2O <=> Thymidine + Orthophosphate (R01569, EC 3.1.3.5). Catalysed by 5'/3'-nucleotidase: HBK84_11895.
  Thymidine => dTMP. ATP + Thymidine <=> ADP + dTMP (R01567, EC 2.7.1.21). Catalysed by thymidine kinase: HBK84_01055.
  Thymidine <=> Thymine. Thymidine + Orthophosphate <=> Thymine + 2-Deoxy-D-ribose 1-phosphate (R01570, EC 2.4.2.4). Catalysed by thymidine phosphorylase: HBK84_10105.
  dTTP => dTMP. dTTP + H2O <=> dTMP + Diphosphate (R11323, EC 3.6.1.-). Catalysed by nucleoside triphosphate pyrophosphatase: HBK84_09020.
  Adenosine <=> Adenine. Adenosine + Orthophosphate <=> Adenine + alpha-D-Ribose 1-phosphate (R01561, EC 2.4.2.1). Catalysed by purine-nucleoside phosphorylase: HBK84_09045; purine-nucleoside/S-methyl-5'-thioadenosine phosphorylase / adenosine deaminase: HBK84_07820.
  Xanthine => Xanthosine 5'-phosphate. Xanthosine 5'-phosphate + Diphosphate <=> Xanthine + 5-Phospho-alpha-D-ribose 1-diphosphate (R02142, EC 2.4.2.8). Catalysed by hypoxanthine phosphoribosyltransferase: hpt.
  Xanthosine 5'-phosphate => Xanthosine. Xanthosine 5'-phosphate + H2O <=> Xanthosine + Orthophosphate (R02719, EC 3.1.3.5). Catalysed by 5'/3'-nucleotidase: HBK84_11895.
  Xanthosine <=> Xanthine. Xanthosine + Orthophosphate <=> Xanthine + alpha-D-Ribose 1-phosphate (R02297, EC 2.4.2.1). Catalysed by purine-nucleoside phosphorylase: HBK84_09045.
  UTP => UMP. UTP + H2O <=> UMP + Diphosphate (R00662, EC 3.6.1.-). Catalysed by nucleoside triphosphate pyrophosphatase: HBK84_09020.
  CTP => CMP. CTP + H2O <=> CMP + Diphosphate (R00515, EC 3.6.1.-). Catalysed by nucleoside triphosphate pyrophosphatase: HBK84_09020.
  XTP => Xanthosine 5'-phosphate. XTP + H2O <=> Xanthosine 5'-phosphate + Diphosphate (R02720, EC 3.6.1.66). Catalysed by XTP/dITP diphosphohydrolase: rdgB (HBK84_05175).
  dIDP <=> dITP. ATP + dIDP <=> ADP + dITP (R03530, EC 2.7.4.6). Catalysed by nucleoside-diphosphate kinase: ndk.
  dITP => 2'-Deoxyinosine 5'-phosphate. dITP + H2O <=> 2'-Deoxyinosine 5'-phosphate + Diphosphate (R03531, EC 3.6.1.66). Catalysed by XTP/dITP diphosphohydrolase: rdgB.
  2'-Deoxyinosine 5'-phosphate => Deoxyinosine. 2'-Deoxyinosine 5'-phosphate + H2O <=> Deoxyinosine + Orthophosphate (R12958, EC 3.1.3.5). Catalysed by 5'/3'-nucleotidase: HBK84_11895.
  Deoxyinosine <=> Hypoxanthine. Deoxyinosine + Orthophosphate <=> Hypoxanthine + 2-Deoxy-D-ribose 1-phosphate (R02748, EC 2.4.2.1). Catalysed by purine-nucleoside phosphorylase: HBK84_09045.
  IDP <=> ITP. ATP + IDP <=> ADP + ITP (R00722, EC 2.7.4.6). Catalysed by nucleoside-diphosphate kinase: ndk.
  dAMP <=> dADP. ATP + dAMP <=> ADP + dADP (R01547, EC 2.7.4.3). Catalysed by adenylate kinase: HBK84_03465.
  dAMP => Deoxyadenosine. dAMP + H2O <=> Deoxyadenosine + Orthophosphate (R02088, EC 3.1.3.5). Catalysed by 5'/3'-nucleotidase: HBK84_11895.
  Deoxyadenosine => Deoxyinosine. Deoxyadenosine + H2O <=> Deoxyinosine + Ammonia (R02556, EC 3.5.4.4). Catalysed by adenosine deaminase: HBK84_09490.
  Deoxyadenosine <=> Adenine. Deoxyadenosine + Orthophosphate <=> Adenine + 2-Deoxy-D-ribose 1-phosphate (R02557, EC 2.4.2.1). Catalysed by purine-nucleoside phosphorylase: HBK84_09045.

## Modules complete in this genome
  Adenine ribonucleotide biosynthesis, IMP => ADP,ATP (M00049)
  Guanine ribonucleotide biosynthesis, IMP => GDP,GTP (M00050)
  Pyrimidine ribonucleotide biosynthesis, UMP => UDP/UTP,CDP/CTP (M00052)
  Deoxyribonucleotide biosynthesis, ADP/GDP/CDP/UDP => dATP/dGTP/dCTP/dUTP (M00053)
  Pyrimidine deoxyribonucleotide biosynthesis, UDP => dTTP (M00938)
